A KEGG organism pathway
Organism: Pseudomonas aeruginosa c7447m (Prokaryotes > Bacteria > other Gammaproteobacteria > Pseudomonas)
Genes are placed on KEGG's reference pathway by orthology. The organism may not use every step.

[Reactions]
- Hydrogen selenide => Selenophosphoric acid. ATP + Hydrogen selenide + H2O <=> AMP + Selenophosphoric acid + Orthophosphate (R03595, EC 2.7.9.3). Catalysed by selenide, water dikinase: selD (M802_1684).
- L-Seryl-tRNA(Sec) + Selenophosphoric acid => L-Selenocysteinyl-tRNA(Sec). L-Seryl-tRNA(Sec) + Selenophosphoric acid <=> L-Selenocysteinyl-tRNA(Sec) + Orthophosphate (R08219, EC 2.9.1.1). Catalysed by L-seryl-tRNA(Ser) seleniumtransferase: selA (M802_4973).
- Selenate => Adenylyl selenate. ATP + Selenate <=> Diphosphate + Adenylyl selenate (R04929, EC 2.7.7.4). Catalysed by bifunctional enzyme CysN/CysC: cysN_C (M802_4585); sulfate adenylyltransferase subunit 2: cysD (M802_4586).
- Se-Methyl-L-selenocysteine => Methaneselenol. Se-Methyl-L-selenocysteine + H2O <=> Pyruvate + Ammonia + Methaneselenol (R09366, EC 4.4.1.1). Catalysed by cystathionine gamma-lyase: metC (M802_410).
- Selenohomocysteine => L-Selenomethionine. Selenohomocysteine + 5-Methyltetrahydropteroyltri-L-glutamate <=> L-Selenomethionine + Tetrahydropteroyltri-L-glutamate (R09365, EC 2.1.1.13, 2.1.1.14). Catalysed by 5-methyltetrahydrofolate--homocysteine methyltransferase: metH (M802_1898); 5-methyltetrahydropteroyltriglutamate--homocysteine methyltransferase: metE (M802_1987).
- L-Selenomethionine => Methaneselenol. L-Selenomethionine + H2O <=> Methaneselenol + Ammonia + 2-Oxobutanoate (R04770, EC 4.4.1.1). Catalysed by cystathionine gamma-lyase: metC.
- L-Selenomethionine => Selenomethionyl-tRNA(Met). ATP + L-Selenomethionine + tRNA(Met) <=> AMP + Diphosphate + Selenomethionyl-tRNA(Met) (R04773, EC 6.1.1.10). Catalysed by methionyl-tRNA synthetase: metG (M802_3604).
- Selenite => Hydrogen selenide. Hydrogen selenide + 3 NADP+ + 3 H2O <=> Selenite + 3 NADPH + 5 H+ (R03596, EC 1.8.1.9). Catalysed by thioredoxin reductase (NADPH): trxB (M802_2693).
- Methylselenic acid => Methaneselenol. 2 NADPH + 2 H+ + Methylselenic acid <=> 2 NADP+ + 2 H2O + Methaneselenol (R09372, EC 1.8.1.9). Catalysed by thioredoxin reductase (NADPH): trxB.

Name of this pathway: Selenocompound metabolism - Pseudomonas aeruginosa c7447m
KEGG pathway paec00450
Class: Metabolism > Metabolism of other amino acids
